A KEGG organism pathway
Organism: Chlamydia trachomatis IU824 (Prokaryotes > Bacteria > Chlamydiota > Chlamydia)
The steps and any description are KEGG's general ones. This genome's genes are matched to them by orthology.

Reactions:
- 4-Methyl-2-oxopentanoate + Thiamin diphosphate => 3-Methyl-1-hydroxybutyl-ThPP. 4-Methyl-2-oxopentanoate + Thiamin diphosphate <=> 3-Methyl-1-hydroxybutyl-ThPP + CO2 (R07601, EC 1.2.4.4). Catalysed by 2-oxoisovalerate dehydrogenase E1 component: BN197_3431.
- 3-Methyl-1-hydroxybutyl-ThPP + Enzyme N6-(lipoyl)lysine <=> [Dihydrolipoyllysine-residue (2-methylpropanoyl)transferase] S-(3-methylbutanoyl)dihydrolipoyllysine + Thiamin diphosphate (R07602, EC 1.2.4.4). Catalysed by 2-oxoisovalerate dehydrogenase E1 component: BN197_3431.
- Enzyme N6-(dihydrolipoyl)lysine => Enzyme N6-(lipoyl)lysine. Enzyme N6-(dihydrolipoyl)lysine + NAD+ <=> Enzyme N6-(lipoyl)lysine + NADH + H+ (R07618, EC 1.8.1.4). Catalysed by dihydrolipoyl dehydrogenase: lpdA (BN197_5651).
- L-Leucine <=> 4-Methyl-2-oxopentanoate. L-Leucine + H2O + NAD+ <=> 4-Methyl-2-oxopentanoate + Ammonia + NADH + H+ (R01088, EC 1.4.1.9). Catalysed by leucine dehydrogenase: ldh (BN197_7831).
- 3-Methyl-2-oxobutanoic acid + Thiamin diphosphate => 2-Methyl-1-hydroxypropyl-ThPP. 3-Methyl-2-oxobutanoic acid + Thiamin diphosphate <=> 2-Methyl-1-hydroxypropyl-ThPP + CO2 (R07599, EC 1.2.4.4). Catalysed by 2-oxoisovalerate dehydrogenase E1 component: BN197_3431.
- 2-Methyl-1-hydroxypropyl-ThPP + Enzyme N6-(lipoyl)lysine <=> [Dihydrolipoyllysine-residue (2-methylpropanoyl)transferase] S-(2-methylpropanoyl)dihydrolipoyllysine + Thiamin diphosphate (R07600, EC 1.2.4.4). Catalysed by 2-oxoisovalerate dehydrogenase E1 component: BN197_3431.
- (S)-3-Methyl-2-oxopentanoic acid + Thiamin diphosphate => 2-Methyl-1-hydroxybutyl-ThPP. (S)-3-Methyl-2-oxopentanoic acid + Thiamin diphosphate <=> 2-Methyl-1-hydroxybutyl-ThPP + CO2 (R07603, EC 1.2.4.4). Catalysed by 2-oxoisovalerate dehydrogenase E1 component: BN197_3431.
- Enzyme N6-(lipoyl)lysine + 2-Methyl-1-hydroxybutyl-ThPP => [Dihydrolipoyllysine-residue (2-methylpropanoyl)transferase] S-(2-methylbutanoyl)dihydrolipoyllysine + Thiamin diphosphate. 2-Methyl-1-hydroxybutyl-ThPP + Enzyme N6-(lipoyl)lysine <=> [Dihydrolipoyllysine-residue (2-methylpropanoyl)transferase] S-(2-methylbutanoyl)dihydrolipoyllysine + Thiamin diphosphate (R07604, EC 1.2.4.4). Catalysed by 2-oxoisovalerate dehydrogenase E1 component: BN197_3431.
- L-Valine <=> 3-Methyl-2-oxobutanoic acid. L-Valine + H2O + NAD+ <=> 3-Methyl-2-oxobutanoic acid + Ammonia + NADH + H+ (R01434, EC 1.4.1.9). Catalysed by leucine dehydrogenase: ldh.

The pathway described above: Valine, leucine and isoleucine degradation - Chlamydia trachomatis IU824
KEGG pathway ctri00280
Class: Metabolism > Amino acid metabolism
